Cardiolipin Biosynthesis CL(i-14:0/i-15:0/a-17:0/i-22:0) (SMP0062690, PW063645)

Organism: Homo sapiens
Category: Metabolite Pathway / Disease

Summary:
Cardiolipin (CL) is an important component of the inner mitochondrial membrane where it constitutes about 20% of the total lipid composition. It is essential for the optimal function of numerous enzymes that are involved in mitochondrial energy metabolism. (Wikipedia) Cardiolipin biosynthesis occurs mainly in the mitochondria, but there also exists an alternative synthesis route for CDP-diacylglycerol that takes place in the endoplasmic reticulum. This second route may supplement this pathway. All membrane-localized enzymes are coloured dark green in the image. First, dihydroxyacetone phosphate (or glycerone phosphate) from glycolysis is used by the cytosolic enzyme glycerol-3-phosphate dehydrogenase [NAD(+)] to synthesize sn-glycerol 3-phosphate. Second, the mitochondrial outer membrane enzyme glycerol-3-phosphate acyltransferase esterifies an acyl-group to the sn-1 position of sn-glycerol 3-phosphate to form 1-acyl-sn-glycerol 3-phosphate (lysophosphatidic acid or LPA). Third, the enzyme 1-acyl-sn-glycerol-3-phosphate acyltransferase converts LPA into phosphatidic acid (PA or 1,2-diacyl-sn-glycerol 3-phosphate) by esterifying an acyl-group to the sn-2 position of the glycerol backbone. PA is then transferred to the inner mitochondrial membrane to continue cardiolipin synthesis. Fourth, magnesium-dependent phosphatidate cytidylyltransferase catalyzes the conversion of PA into CDP-diacylglycerol. Fifth, CDP-diacylglycerol--glycerol-3-phosphate 3-phosphatidyltransferase synthesizes phosphatidylglycerophosphate (PGP). Sixth, phosphatidylglycerophosphatase and protein-tyrosine phosphatase dephosphorylates PGP to form phosphatidylglycerol (PG). Last, cardiolipin synthase catalyzes the synthesis of cardiolipin by transferring a phosphatidyl group from a second CDP-diacylglycerol to PG. It requires a divalent metal cation cofactor. Newly synthesized cardiolipins undergo remodeling, a process carried out by the enzyme tafazzin. A mutated tafazzin gene disrupts this post-synthetic remodeling and causes Barth syndrome (BTHS), an X-linked human disease (PMID: 16973164). BTHS patients seem to lack acyl specificity and consequently, many potential cardiolipin species can exist (PMID: 16226238).

Proteins:
Phosphatidate cytidylyltransferase 2 (CDS2, O95674); Cardiolipin synthase (CRLS1, Q9UJA2); CDP-diacylglycerol--glycerol-3-phosphate 3-phosphatidyltransferase, mitochondrial (PGS1, Q32NB8); Glycerol-3-phosphate acyltransferase 1, mitochondrial (GPAM, Q9HCL2); Glycerol-3-phosphate dehydrogenase [NAD(+)], cytoplasmic (GPD1, P21695); Phosphatidylglycerophosphatase and protein-tyrosine phosphatase 1 (PTPMT1, Q8WUK0); 1-acyl-sn-glycerol-3-phosphate acyltransferase epsilon (AGPAT5, Q9NUQ2)

Metabolites:
CDP-DG(a-17:0/i-22:0); CDP-DG(i-14:0/i-15:0); CL(i-14:0/i-15:0/a-17:0/i-22:0); Coenzyme A; Cytidine monophosphate; Cytidine triphosphate; Dihydroxyacetone phosphate; Glycerol 3-phosphate; Hydrogen Ion; Isopentadecanoyl-CoA; Isotetradecanoyl-CoA; LPA(i-14:0/0:0); NAD; NADH; PA(i-14:0/i-15:0); PG(i-14:0/i-15:0); PGP(i-14:0/i-15:0); Phosphate; Pyrophosphate; Water

Reactions and transport:
1. NADH + Dihydroxyacetone phosphate + Hydrogen Ion => NAD + Glycerol 3-phosphate; catalyst: Glycerol-3-phosphate dehydrogenase [NAD(+)], cytoplasmic (GPD1)
2. Isotetradecanoyl-CoA + Glycerol 3-phosphate => Coenzyme A + LPA(i-14:0/0:0); catalyst: Glycerol-3-phosphate acyltransferase 1, mitochondrial (GPAM)
3. LPA(i-14:0/0:0) + Isopentadecanoyl-CoA => Coenzyme A + PA(i-14:0/i-15:0); catalyst: 1-acyl-sn-glycerol-3-phosphate acyltransferase epsilon (AGPAT5)
4. Cytidine triphosphate + PA(i-14:0/i-15:0) => CDP-DG(i-14:0/i-15:0) + Pyrophosphate; catalyst: Phosphatidate cytidylyltransferase 2 (CDS2); EC 2.7.7.41
5. CDP-DG(i-14:0/i-15:0) + Glycerol 3-phosphate => PGP(i-14:0/i-15:0) + Cytidine monophosphate; catalyst: CDP-diacylglycerol--glycerol-3-phosphate 3-phosphatidyltransferase, mitochondrial (PGS1); EC 2.7.8.5
6. PGP(i-14:0/i-15:0) + Water => PG(i-14:0/i-15:0) + Phosphate; catalyst: Phosphatidylglycerophosphatase and protein-tyrosine phosphatase 1 (PTPMT1)
7. PG(i-14:0/i-15:0) + CDP-DG(a-17:0/i-22:0) => Cytidine monophosphate + CL(i-14:0/i-15:0/a-17:0/i-22:0); catalyst: Cardiolipin synthase (CRLS1)

Linked pathways:
Glycolysis via Dihydroxyacetone phosphate

References:
PMID 16678169, PMID 21173190, PMID 22409430, PMID 18238778, PMID 16460752, PMID 24549054, PMID 7772607, PMID 14702039, PMID 17974005